Metabolic pathways - Kocuria sp. KD4 (part 4 of 6)
KEGG pathway kod01100
Organism: Kocuria sp. KD4 (Prokaryotes > Bacteria > Actinomycetota > Kocuria)
Derived from the reference map by orthology, which does not show that the pathway is active here.

[Further reactions]
- trans-Dec-2-enoyl-CoA <=> (S)-Hydroxydecanoyl-CoA. (S)-Hydroxydecanoyl-CoA <=> trans-Dec-2-enoyl-CoA + H2O (R04744, EC 4.2.1.17). Catalysed by enoyl-CoA hydratase: HBK84_00940.
- Octanoyl-CoA <=> trans-Oct-2-enoyl-CoA. Octanoyl-CoA + FAD <=> trans-Oct-2-enoyl-CoA + FADH2 (R03777, EC 1.3.3.6, 1.3.8.7). Catalysed by acyl-CoA oxidase: HBK84_08925; acyl-CoA dehydrogenase: HBK84_11020.
- trans-Oct-2-enoyl-CoA <=> (S)-3-Hydroxyoctanoyl-CoA. (S)-3-Hydroxyoctanoyl-CoA <=> trans-Oct-2-enoyl-CoA + H2O (R04746, EC 4.2.1.17). Catalysed by enoyl-CoA hydratase: HBK84_00940.
- Hexanoyl-CoA <=> trans-Hex-2-enoyl-CoA. Hexanoyl-CoA + FAD <=> trans-Hex-2-enoyl-CoA + FADH2 (R04751, EC 1.3.3.6, 1.3.8.7). Catalysed by acyl-CoA oxidase: HBK84_08925; acyl-CoA dehydrogenase: HBK84_11020.
- trans-Hex-2-enoyl-CoA <=> (S)-Hydroxyhexanoyl-CoA. (S)-Hydroxyhexanoyl-CoA <=> trans-Hex-2-enoyl-CoA + H2O (R04749, EC 4.2.1.17). Catalysed by enoyl-CoA hydratase: HBK84_00940.
- 3-Oxohexanoyl-CoA <=> Butanoyl-CoA + Acetyl-CoA. Acetyl-CoA + Butanoyl-CoA <=> CoA + 3-Oxohexanoyl-CoA (R01177, EC 2.3.1.9). Catalysed by acetyl-CoA C-acetyltransferase: HBK84_01295, HBK84_08915.
- Butanoyl-CoA <=> Crotonoyl-CoA. Butanoyl-CoA + FAD <=> FADH2 + Crotonoyl-CoA (R01175, EC 1.3.3.6, 1.3.8.7). Catalysed by acyl-CoA oxidase: HBK84_08925; acyl-CoA dehydrogenase: HBK84_11020.
- Crotonoyl-CoA <=> (S)-3-Hydroxybutanoyl-CoA. (S)-3-Hydroxybutanoyl-CoA <=> Crotonoyl-CoA + H2O (R03026, EC 4.2.1.150, 4.2.1.17). Catalysed by enoyl-CoA hydratase: HBK84_00940; short-chain-enoyl-CoA hydratase: HBK84_01255, HBK84_02795.
- Acetoacetyl-CoA <=> Acetyl-CoA. 2 Acetyl-CoA <=> CoA + Acetoacetyl-CoA (R00238, EC 2.3.1.9). Catalysed by acetyl-CoA C-acetyltransferase: HBK84_01295, HBK84_08915.
- 3-Oxopropanoate <=> 3-Hydroxypropanoate. 3-Hydroxypropanoate + NADP+ <=> 3-Oxopropanoate + NADPH + H+ (R09289, EC 1.1.1.-). Catalysed by 3-hydroxypropanoate dehydrogenase: HBK84_11510.
- 3-Hydroxypropionyl-CoA <=> Propenoyl-CoA. 3-Hydroxypropionyl-CoA <=> Propenoyl-CoA + H2O (R03045, EC 4.2.1.17). Catalysed by enoyl-CoA hydratase: HBK84_00940.
- Propanoyl-CoA <=> (S)-Methylmalonyl-CoA. ATP + Propanoyl-CoA + HCO3- <=> ADP + Orthophosphate + (S)-Methylmalonyl-CoA (R01859, EC 6.4.1.3). Catalysed by acetyl-CoA/propionyl-CoA/long-chain acyl-CoA carboxylase, biotin carboxylase, biotin carboxyl carrier protein: HBK84_09025, HBK84_11435; propionyl-CoA/long-chain acyl-CoA carboxylase carboxyl transferase subunit: HBK84_08955.
- Catechol <=> 2-Hydroxymuconate semialdehyde. Catechol + Oxygen <=> 2-Hydroxymuconate semialdehyde (R00816, EC 1.13.11.2). Catalysed by catechol 2,3-dioxygenase: HBK84_10695.
- 4-Methylcatechol <=> 2-Hydroxy-5-methyl-cis,cis-muconic semialdehyde. 4-Methylcatechol + Oxygen <=> 2-Hydroxy-5-methyl-cis,cis-muconic semialdehyde (R05295, EC 1.13.11.2). Catalysed by catechol 2,3-dioxygenase: HBK84_10695.
- OPC8-CoA <=> trans-2-Enoyl-OPC8-CoA. OPC8-CoA + FAD <=> trans-2-Enoyl-OPC8-CoA + FADH2 (R07888, EC 1.3.3.6). Catalysed by acyl-CoA oxidase: HBK84_08925.
- OPC6-CoA <=> trans-2-Enoyl-OPC6-CoA. OPC6-CoA + FAD <=> trans-2-Enoyl-OPC6-CoA + FADH2 (R07892, EC 1.3.3.6). Catalysed by acyl-CoA oxidase: HBK84_08925.
- OPC4-CoA <=> trans-2-Enoyl-OPC4-CoA. OPC4-CoA + FAD <=> trans-2-Enoyl-OPC4-CoA + FADH2 (R07896, EC 1.3.3.6). Catalysed by acyl-CoA oxidase: HBK84_08925.
- Pyruvate <=> Oxaloacetate. ATP + Pyruvate + HCO3- <=> ADP + Orthophosphate + Oxaloacetate (R00344, EC 6.4.1.1). Catalysed by pyruvate carboxylase: HBK84_07950.
- 2-Oxoglutarate <=> L-Glutamate. L-Glutamate + NADP+ + H2O <=> 2-Oxoglutarate + Ammonia + NADPH + H+ (R00248, EC 1.4.1.13, 1.4.1.4). Catalysed by glutamate dehydrogenase (NADP+): gdhA (HBK84_02590); glutamate synthase (NADPH) large chain: gltB (HBK84_06235); glutamate synthase (NADPH) small chain: HBK84_06240.
- D-Erythrose 4-phosphate + Glycerone phosphate <=> Sedoheptulose 1,7-bisphosphate. Sedoheptulose 1,7-bisphosphate <=> Glycerone phosphate + D-Erythrose 4-phosphate (R01829, EC 4.1.2.13). Catalysed by fructose-bisphosphate aldolase, class II: fbaA.
- 5'-Methylthioadenosine <=> 5-Methylthio-D-ribose. 5'-Methylthioadenosine + H2O <=> Adenine + 5-Methylthio-D-ribose (R01401, EC 3.2.2.9). Catalysed by adenosylhomocysteine nucleosidase: HBK84_08515.
- 5'-Methylthioadenosine <=> S-Methyl-5-thio-D-ribose 1-phosphate. 5'-Methylthioadenosine + Orthophosphate <=> Adenine + S-Methyl-5-thio-D-ribose 1-phosphate (R01402, EC 2.4.2.28). Catalysed by purine-nucleoside/S-methyl-5'-thioadenosine phosphorylase / adenosine deaminase: HBK84_07820.
- Geranylgeranyl diphosphate <=> Prephytoene diphosphate. 2 Geranylgeranyl diphosphate <=> Diphosphate + Prephytoene diphosphate (R02065, EC 2.5.1.32). Catalysed by 15-cis-phytoene synthase: HBK84_11250.
- Prephytoene diphosphate <=> 15-cis-Phytoene. Prephytoene diphosphate <=> Diphosphate + 15-cis-Phytoene (R04218, EC 2.5.1.32). Catalysed by 15-cis-phytoene synthase: HBK84_11250.
- Dolichyl phosphate D-mannose + [Protein]-L-serine <=> (Man)1 (Ser/Thr)1. Dolichyl phosphate D-mannose + [Protein]-L-serine <=> Dolichyl phosphate + G13027 (R07620, EC 2.4.1.109). Catalysed by dolichyl-phosphate-mannose-protein mannosyltransferase: HBK84_09215.
- 5-Aminopentanoate <=> 5-Oxopentanoate. 5-Aminopentanoate + 2-Oxoglutarate <=> 5-Oxopentanoate + L-Glutamate (R02274, EC 2.6.1.48). Catalysed by 4-aminobutyrate aminotransferase / (S)-3-amino-2-methylpropionate transaminase / 5-aminovalerate transaminase: gabT.
- 5-Oxopentanoate <=> Glutarate. 5-Oxopentanoate + NAD+ + H2O <=> Glutarate + NADH + H+ (R02401, EC 1.2.1.20). Catalysed by succinate-semialdehyde dehydrogenase / glutarate-semialdehyde dehydrogenase: HBK84_10415, HBK84_10425, HBK84_10590, HBK84_10655.
- Glutaryl-CoA <=> Crotonoyl-CoA. Glutaryl-CoA + Electron-transferring flavoprotein <=> Crotonoyl-CoA + Reduced electron-transferring flavoprotein + CO2 (R02488, EC 1.3.8.6). Catalysed by glutaryl-CoA dehydrogenase: HBK84_00325, HBK84_02775, HBK84_08810, HBK84_11330.
- L-2-Aminoadipate <=> 2-Oxoadipate. L-2-Aminoadipate + 2-Oxoglutarate <=> 2-Oxoadipate + L-Glutamate (R01939, EC 2.6.1.39). Catalysed by 2-aminoadipate transaminase: HBK84_10395, HBK84_10635, HBK84_11525, HBK84_12030.
- D-Glycerate <=> 2-Phospho-D-glycerate. D-Glycerate + ATP <=> 2-Phospho-D-glycerate + ADP (R08572, EC 2.7.1.165). Catalysed by glycerate 2-kinase: HBK84_10620.
- Malonyl-[acp] methyl ester <=> 3-Ketoglutaryl-[acp] methyl ester. Malonyl-[acp] methyl ester + Malonyl-[acyl-carrier protein] <=> 3-Ketoglutaryl-[acp] methyl ester + CO2 + Acyl-carrier protein (R10115, EC 2.3.1.179). Catalysed by 3-oxoacyl-[acyl-carrier-protein] synthase II: HBK84_05575.
- 3-Ketoglutaryl-[acp] methyl ester <=> 3-Hydroxyglutaryl-[acp] methyl ester. 3-Ketoglutaryl-[acp] methyl ester + NADPH + H+ <=> 3-Hydroxyglutaryl-[acp] methyl ester + NADP+ (R10116, EC 1.1.1.100). Catalysed by 3-oxoacyl-[acyl-carrier protein] reductase: HBK84_00920, fabG, HBK84_08910, HBK84_11390, HBK84_11615.
- Glutaryl-[acp] methyl ester <=> 3-Ketopimeloyl-[acp] methyl ester. Glutaryl-[acp] methyl ester + Malonyl-[acyl-carrier protein] <=> 3-Ketopimeloyl-[acp] methyl ester + CO2 + Acyl-carrier protein (R10119, EC 2.3.1.179). Catalysed by 3-oxoacyl-[acyl-carrier-protein] synthase II: HBK84_05575.
- 3-Ketopimeloyl-[acp] methyl ester <=> 3-Hydroxypimeloyl-[acp] methyl ester. 3-Ketopimeloyl-[acp] methyl ester + NADPH + H+ <=> 3-Hydroxypimeloyl-[acp] methyl ester + NADP+ (R10120, EC 1.1.1.100). Catalysed by 3-oxoacyl-[acyl-carrier protein] reductase: HBK84_00920, fabG, HBK84_08910, HBK84_11390, HBK84_11615.
- GTP <=> 2,5-Diamino-6-(5-phospho-D-ribosylamino)pyrimidin-4(3H)-one. GTP + 4 H2O <=> Formate + 2,5-Diamino-6-(5-phospho-D-ribosylamino)pyrimidin-4(3H)-one + 2 Orthophosphate (R00425, EC 3.5.4.25). Catalysed by GTP cyclohydrolase II: ribA (HBK84_06175).
- 2,5-Diamino-6-(5-phospho-D-ribosylamino)pyrimidin-4(3H)-one <=> 5-Amino-6-(5'-phosphoribosylamino)uracil. 2,5-Diamino-6-(5-phospho-D-ribosylamino)pyrimidin-4(3H)-one + H2O <=> 5-Amino-6-(5'-phosphoribosylamino)uracil + Ammonia (R03459, EC 3.5.4.26). Catalysed by diaminohydroxyphosphoribosylaminopyrimidine deaminase / 5-amino-6-(5-phosphoribosylamino)uracil reductase: ribD (HBK84_06165).
- 5-Amino-6-(5'-phosphoribosylamino)uracil <=> 5-Amino-6-(5'-phospho-D-ribitylamino)uracil. 5-Amino-6-(5'-phospho-D-ribitylamino)uracil + NADP+ <=> 5-Amino-6-(5'-phosphoribosylamino)uracil + NADPH + H+ (R03458, EC 1.1.1.193). Catalysed by diaminohydroxyphosphoribosylaminopyrimidine deaminase / 5-amino-6-(5-phosphoribosylamino)uracil reductase: ribD.
- D-Ribulose 5-phosphate <=> L-3,4-Dihydroxybutan-2-one 4-phosphate. D-Ribulose 5-phosphate <=> L-3,4-Dihydroxybutan-2-one 4-phosphate + Formate (R07281, EC 4.1.99.12). Catalysed by 3,4-dihydroxy 2-butanone 4-phosphate synthase: ribB (HBK84_06170).
- 5-Amino-6-(1-D-ribitylamino)uracil + L-3,4-Dihydroxybutan-2-one 4-phosphate <=> 6,7-Dimethyl-8-(D-ribityl)lumazine. 5-Amino-6-(1-D-ribitylamino)uracil + L-3,4-Dihydroxybutan-2-one 4-phosphate <=> 6,7-Dimethyl-8-(D-ribityl)lumazine + 2 H2O + Orthophosphate (R04457, EC 2.5.1.78). Catalysed by 6,7-dimethyl-8-ribityllumazine synthase: HBK84_06180.
- Riboflavin <=> FMN. ATP + Riboflavin <=> ADP + FMN (R00549, EC 2.7.1.26). Catalysed by riboflavin kinase / FMN adenylyltransferase: HBK84_08525.
- FMN <=> FAD. ATP + FMN <=> Diphosphate + FAD (R00161, EC 2.7.7.2). Catalysed by riboflavin kinase / FMN adenylyltransferase: HBK84_08525.
- 2-Methoxy-6-all-trans-polyprenyl-1,4-benzoquinol <=> 5-Methoxy-2-methyl-3-(all-trans-polyprenyl)benzene-1,4-diol. S-Adenosyl-L-methionine + 2-Methoxy-6-all-trans-polyprenyl-1,4-benzoquinol <=> S-Adenosyl-L-homocysteine + 5-Methoxy-2-methyl-3-(all-trans-polyprenyl)benzene-1,4-diol (R09737, EC 2.1.1.201). Catalysed by demethylmenaquinone methyltransferase / 2-methoxy-6-polyprenyl-1,4-benzoquinol methylase: HBK84_07545.
- UDP-glucose <=> UDP-glucuronate. UDP-glucose + H2O + 2 NAD+ <=> UDP-glucuronate + 2 NADH + 2 H+ (R00286, EC 1.1.1.22). Catalysed by UDPglucose 6-dehydrogenase: HBK84_06690.
- Xylitol <=> D-Xylulose. Xylitol + NAD+ <=> D-Xylulose + NADH + H+ (R01896, EC 1.1.1.14). Catalysed by L-iditol 2-dehydrogenase: HBK84_09305.
- D-Xylulose <=> D-Xylulose 5-phosphate. ATP + D-Xylulose <=> ADP + D-Xylulose 5-phosphate (R01639, EC 2.7.1.17). Catalysed by xylulokinase: xylB (HBK84_09340).
- p-Tolualdehyde <=> Toluate. p-Tolualdehyde + NADP+ + H2O <=> Toluate + NADPH + H+ (R05289, EC 1.2.1.28). Catalysed by benzaldehyde dehydrogenase (NAD): HBK84_00440.
- 2-Methylbenzaldehyde <=> o-Toluate. 2-Methylbenzaldehyde + NADP+ + H2O <=> o-Toluate + NADPH + H+ (R05663, EC 1.2.1.28). Catalysed by benzaldehyde dehydrogenase (NAD): HBK84_00440.
- 3-Methylbenzaldehyde <=> m-Methylbenzoate. 3-Methylbenzaldehyde + NADP+ + H2O <=> m-Methylbenzoate + NADPH + H+ (R05664, EC 1.2.1.28). Catalysed by benzaldehyde dehydrogenase (NAD): HBK84_00440.
- Oxaloacetate <=> L-Aspartate. L-Aspartate + 2-Oxoglutarate <=> Oxaloacetate + L-Glutamate (R00355, EC 2.6.1.1). Catalysed by aspartate aminotransferase: HBK84_03180.
- Pyruvate <=> L-Alanine. L-Alanine + 2-Oxoglutarate <=> Pyruvate + L-Glutamate (R00258, EC 2.6.1.2). Catalysed by alanine-synthesizing transaminase: HBK84_03845.
- (6Z,9Z,12Z,15Z,18Z,21Z)-Tetracosahexaenoyl-CoA => (2E,6Z,9Z,12Z,15Z,18Z,21Z)-Tetracosaheptaenoyl-CoA. (6Z,9Z,12Z,15Z,18Z,21Z)-Tetracosahexaenoyl-CoA + Oxygen <=> (2E,6Z,9Z,12Z,15Z,18Z,21Z)-Tetracosaheptaenoyl-CoA + Hydrogen peroxide (R07934, EC 1.3.3.6). Catalysed by acyl-CoA oxidase: HBK84_08925.
- (6Z,9Z,12Z,15Z,18Z)-Tetracosapentaenoyl-CoA => (2E,6Z,9Z,12Z,15Z,18Z)-Tetracosahexaenoyl-CoA. (6Z,9Z,12Z,15Z,18Z)-Tetracosapentaenoyl-CoA + Oxygen <=> (2E,6Z,9Z,12Z,15Z,18Z)-Tetracosahexaenoyl-CoA + Hydrogen peroxide (R07950, EC 1.3.3.6). Catalysed by acyl-CoA oxidase: HBK84_08925.
- Anthraniloyl-CoA <=> 2-Methylquinolin-4-ol. Anthraniloyl-CoA + 2 Malonyl-CoA <=> 2-Methylquinolin-4-ol + 3 CO2 + 3 CoA (R12049, EC 2.3.1.-). Catalysed by acyl carrier protein: HBK84_05580.
- Indoleglycerol phosphate <=> Indole. Indoleglycerol phosphate <=> Indole + D-Glyceraldehyde 3-phosphate (R02340, EC 4.2.1.20). Catalysed by tryptophan synthase alpha chain: HBK84_06225; tryptophan synthase beta chain: HBK84_06220.
- Acetate <=> Acetyl-CoA. ATP + Acetate + CoA <=> AMP + Diphosphate + Acetyl-CoA (R00235, EC 6.2.1.1). Catalysed by acetyl-CoA synthetase: HBK84_01025, HBK84_01410, acs (HBK84_02445), HBK84_08815.
- 5,10-Methylenetetrahydrofolate <=> 5-Methyltetrahydrofolate. 5-Methyltetrahydrofolate + NAD+ <=> 5,10-Methylenetetrahydrofolate + NADH + H+ (R07168, EC 1.5.1.54). Catalysed by methylenetetrahydrofolate reductase (NADH): HBK84_11280.
- 2-Oxo-3-hydroxy-4-phosphobutanoate <=> O-Phospho-4-hydroxy-L-threonine. O-Phospho-4-hydroxy-L-threonine + 2-Oxoglutarate <=> 2-Oxo-3-hydroxy-4-phosphobutanoate + L-Glutamate (R05085, EC 2.6.1.52). Catalysed by phosphoserine aminotransferase: HBK84_09725.
- L-Lysine <=> Cadaverine. L-Lysine <=> Cadaverine + CO2 (R00462, EC 4.1.1.18). Catalysed by lysine decarboxylase: HBK84_05710.
- Thiamin monophosphate <=> Thiamine. Thiamin monophosphate + H2O <=> Thiamine + Orthophosphate (R02135, EC 3.1.3.100). Catalysed by ribosome biogenesis GTPase / thiamine phosphate phosphatase: rsgA (HBK84_04865).
- L-Histidine <=> Urocanate. L-Histidine <=> Urocanate + Ammonia (R01168, EC 4.3.1.3). Catalysed by histidine ammonia-lyase: hutH (HBK84_12240).
- Urocanate <=> 4-Imidazolone-5-propanoate. 4-Imidazolone-5-propanoate <=> Urocanate + H2O (R02914, EC 4.2.1.49). Catalysed by urocanate hydratase: HBK84_12230.
- L-Threonine <=> 2-Oxobutanoate. L-Threonine <=> 2-Oxobutanoate + Ammonia (R00996, EC 4.3.1.19). Catalysed by threonine dehydratase: HBK84_09410.
- L-Serine <=> O-Acetyl-L-serine. L-Serine + Acetyl-CoA <=> O-Acetyl-L-serine + CoA (R00586, EC 2.3.1.30). Catalysed by serine O-acetyltransferase: cysE (HBK84_07725).
- Ammonia <=> L-Glutamine. ATP + L-Glutamate + Ammonia <=> ADP + Orthophosphate + L-Glutamine (R00253, EC 6.3.1.2). Catalysed by glutamine synthetase: HBK84_05640, glnA (HBK84_07615).
- Very-long-chain acyl-CoA <=> Very-long-chain alpha-carboxyacyl-CoA. ATP + Very-long-chain acyl-CoA + HCO3- <=> ADP + Orthophosphate + Very-long-chain alpha-carboxyacyl-CoA (R13256, EC 6.4.1.-). Catalysed by acetyl-CoA/propionyl-CoA/long-chain acyl-CoA carboxylase, biotin carboxylase, biotin carboxyl carrier protein: HBK84_09025, HBK84_11435; propionyl-CoA/long-chain acyl-CoA carboxylase carboxyl transferase subunit: HBK84_08955.
- Chorismate <=> Anthranilate. Chorismate + Ammonia <=> Anthranilate + Pyruvate + H2O (R00985, EC 4.1.3.27). Catalysed by anthranilate synthase component I: HBK84_06205.
- Chorismate <=> Anthranilate. Chorismate + L-Glutamine <=> Anthranilate + Pyruvate + L-Glutamate (R00986, EC 4.1.3.27). Catalysed by anthranilate synthase component I: HBK84_06205.
- Anthranilate <=> N-(5-Phospho-D-ribosyl)anthranilate. N-(5-Phospho-D-ribosyl)anthranilate + Diphosphate <=> Anthranilate + 5-Phospho-alpha-D-ribose 1-diphosphate (R01073, EC 2.4.2.18). Catalysed by anthranilate phosphoribosyltransferase: trpD (HBK84_06755).
- N-(5-Phospho-D-ribosyl)anthranilate <=> 1-(2-Carboxyphenylamino)-1-deoxy-D-ribulose 5-phosphate (R03509, EC 5.3.1.24). Catalysed by phosphoribosyl isomerase A: priA.
- Indoleglycerol phosphate <=> L-Tryptophan. L-Serine + Indoleglycerol phosphate <=> L-Tryptophan + D-Glyceraldehyde 3-phosphate + H2O (R02722, EC 4.2.1.20). Catalysed by tryptophan synthase alpha chain: HBK84_06225; tryptophan synthase beta chain: HBK84_06220.
- (2R)-3-Sulfolactate <=> 3-Sulfopyruvate. (2R)-3-Sulfolactate + NAD+ <=> 3-Sulfopyruvate + NADH + H+ (R07136, EC 1.1.1.37). Catalysed by malate dehydrogenase: HBK84_04255.
- D-Mannonate <=> 2-Dehydro-3-deoxy-D-gluconate. D-Mannonate <=> 2-Dehydro-3-deoxy-D-gluconate + H2O (R05606, EC 4.2.1.8). Catalysed by mannonate dehydratase: HBK84_10980.
- Propanoyl-CoA <=> Propenoyl-CoA. Propanoyl-CoA + Oxygen <=> Propenoyl-CoA + Hydrogen peroxide (R12356, EC 1.3.3.6). Catalysed by acyl-CoA oxidase: HBK84_08925.
- 3-Oxopropanoate <=> Acetyl-CoA. 3-Oxopropanoate + CoA + NAD+ <=> Acetyl-CoA + CO2 + NADH + H+ (R00705, EC 1.2.1.18, 1.2.1.27). Catalysed by malonate-semialdehyde dehydrogenase (acetylating) / methylmalonate-semialdehyde dehydrogenase: HBK84_02705, HBK84_08830.
- 3-Oxopropanoate <=> Acetyl-CoA. 3-Oxopropanoate + CoA + NADP+ <=> Acetyl-CoA + CO2 + NADPH + H+ (R00706, EC 1.2.1.18). Catalysed by malonate-semialdehyde dehydrogenase (acetylating) / methylmalonate-semialdehyde dehydrogenase: HBK84_02705, HBK84_08830.
- O-Phospho-L-homoserine <=> L-Threonine. O-Phospho-L-homoserine + H2O <=> L-Threonine + Orthophosphate (R01466, EC 4.2.3.1). Catalysed by threonine synthase: HBK84_04985.
- 2-Hydroxy-5-carboxymethylmuconate semialdehyde <=> 5-Carboxymethyl-2-hydroxymuconate. 2-Hydroxy-5-carboxymethylmuconate semialdehyde + NAD+ + H2O <=> 5-Carboxymethyl-2-hydroxymuconate + NADH + H+ (R04418, EC 1.2.1.60). Catalysed by 5-carboxymethyl-2-hydroxymuconic-semialdehyde dehydrogenase: hpaE (HBK84_11850).
- 2-Hydroxycyclohexane-1-carbonyl-CoA <=> 2-Oxocyclohexane-1-carbonyl-CoA. 2-Hydroxycyclohexane-1-carbonyl-CoA + NAD+ <=> 2-Oxocyclohexane-1-carbonyl-CoA + NADH + H+ (R05582, EC 1.1.1.-). Catalysed by 2-hydroxycyclohexanecarboxyl-CoA dehydrogenase: HBK84_06030.
- Acetoacetate <=> (R)-3-Hydroxybutanoate. (R)-3-Hydroxybutanoate + NAD+ <=> Acetoacetate + NADH + H+ (R01361, EC 1.1.1.30). Catalysed by 3-hydroxybutyrate dehydrogenase: HBK84_01275.
- GTP <=> (8S)-3',8-Cyclo-7,8-dihydroguanosine 5'-triphosphate. GTP + S-Adenosyl-L-methionine + Reduced acceptor <=> (8S)-3',8-Cyclo-7,8-dihydroguanosine 5'-triphosphate + 5'-Deoxyadenosine + L-Methionine + Acceptor (R09394, EC 4.1.99.22). Catalysed by GTP 3',8-cyclase: moaA (HBK84_03225).
- (8S)-3',8-Cyclo-7,8-dihydroguanosine 5'-triphosphate <=> Precursor Z. (8S)-3',8-Cyclo-7,8-dihydroguanosine 5'-triphosphate + H2O <=> Precursor Z + Diphosphate (R11372, EC 4.6.1.17). Catalysed by cyclic pyranopterin monophosphate synthase: moaC (HBK84_03235).
- Adenylated molybdopterin <=> Molybdoenzyme molybdenum cofactor. Adenylated molybdopterin + Molybdate <=> Molybdoenzyme molybdenum cofactor + AMP + H2O (R09735, EC 2.10.1.1). Catalysed by molybdopterin molybdotransferase: HBK84_03215, HBK84_10780.
- L-Serine <=> Pyruvate. L-Serine <=> Pyruvate + Ammonia (R00220, EC 4.3.1.17, 4.3.1.19). Catalysed by L-serine dehydratase: HBK84_00295; threonine dehydratase: HBK84_09410.
- 8-Amino-7-(carboxyamino)nonanoate <=> Dethiobiotin. 8-Amino-7-(carboxyamino)nonanoate + ATP <=> Dethiobiotin + ADP + Orthophosphate (R12934, EC 6.3.3.3). Catalysed by dethiobiotin synthetase: bioD.
- L-Glutamate + L-Cysteine <=> gamma-L-Glutamyl-L-cysteine. ATP + L-Glutamate + L-Cysteine <=> ADP + Orthophosphate + gamma-L-Glutamyl-L-cysteine (R00894, EC 6.3.2.2). Catalysed by glutamate---cysteine ligase / carboxylate-amine ligase: HBK84_02565, HBK84_03625.
- S-Adenosyl-L-methionine <=> S-Adenosyl-L-homocysteine. S-Adenosyl-L-methionine + DNA cytosine <=> S-Adenosyl-L-homocysteine + 5-Methylcytosine in DNA (R04858, EC 2.1.1.37). Catalysed by DNA (cytosine-5)-methyltransferase 1: HBK84_12380, HBK84_12410.
- 1D-myo-Inositol 3-phosphate <=> myo-Inositol. 1D-myo-Inositol 3-phosphate + H2O <=> myo-Inositol + Orthophosphate (R01187, EC 3.1.3.25). Catalysed by myo-inositol-1(or 4)-monophosphatase: HBK84_08895.
- 1-Acyl-sn-glycerol 3-phosphate <=> Phosphatidate. Phosphatidate + CoA <=> 1-Acyl-sn-glycerol 3-phosphate + Acyl-CoA (R02241, EC 2.3.1.51). Catalysed by 1-acyl-sn-glycerol-3-phosphate acyltransferase: HBK84_05355, HBK84_06350, HBK84_07925, HBK84_09910.
- (S)-1-Pyrroline-5-carboxylate <=> L-Proline. L-Proline + NAD+ <=> (S)-1-Pyrroline-5-carboxylate + NADH + H+ (R01248, EC 1.5.1.2). Catalysed by pyrroline-5-carboxylate reductase: HBK84_02560.
- Ectoine <=> N(alpha)-Acetyl-L-2,4-diaminobutyrate. Ectoine + H2O <=> N(alpha)-Acetyl-L-2,4-diaminobutyrate (R09800, EC 3.5.4.44). Catalysed by ectoine hydrolase: HBK84_10630.
- Benzaldehyde <=> Benzoate. Benzaldehyde + NAD+ + H2O <=> Benzoate + NADH + H+ (R01419, EC 1.2.1.28). Catalysed by benzaldehyde dehydrogenase (NAD): HBK84_00440.
- Phosphatidate <=> CDP-diacylglycerol. CTP + Phosphatidate <=> Diphosphate + CDP-diacylglycerol (R01799, EC 2.7.7.41). Catalysed by phosphatidate cytidylyltransferase: HBK84_08635.
- Dihydrolipoylprotein <=> Enzyme N6-(dihydrolipoyl)lysine. Dihydrolipoylprotein + Lipoyl-carrier protein E2 <=> Glycine cleavage system H + Enzyme N6-(dihydrolipoyl)lysine (R12432, EC 2.3.1.204). Catalysed by lipoyl-[GcvH]:protein N-lipoyltransferase: HBK84_07345.
- L-Arogenate <=> L-Phenylalanine. L-Arogenate <=> L-Phenylalanine + H2O + CO2 (R00691, EC 4.2.1.51). Catalysed by prephenate dehydratase: pheA.
- Betaine aldehyde <=> Betaine. Betaine aldehyde + NAD+ + H2O <=> Betaine + NADH + 2 H+ (R02565, EC 1.2.1.8). Catalysed by betaine-aldehyde dehydrogenase: HBK84_00375.
- Betaine aldehyde <=> Betaine. Betaine aldehyde + NADP+ + H2O <=> Betaine + NADPH + 2 H+ (R02566, EC 1.2.1.8). Catalysed by betaine-aldehyde dehydrogenase: HBK84_00375.
- D-Arginine <=> 5-Guanidino-2-oxopentanoate. D-Arginine + Acceptor + H2O <=> 5-Guanidino-2-oxopentanoate + Ammonia + Reduced acceptor (R11018, EC 1.4.99.6). Catalysed by D-arginine dehydrogenase: HBK84_08885.
- Hexadecanoic acid <=> Palmitoyl-CoA. ATP + Hexadecanoic acid + CoA <=> AMP + Palmitoyl-CoA + Diphosphate (R01280, EC 6.2.1.3). Catalysed by long-chain-fatty-acid---CoA ligase: HBK84_01870, HBK84_07940, HBK84_08280.
- D-Ribose 5-phosphate <=> 5-Phospho-alpha-D-ribose 1-diphosphate. ATP + D-Ribose 5-phosphate <=> AMP + 5-Phospho-alpha-D-ribose 1-diphosphate (R01049, EC 2.7.6.1). Catalysed by ribose-phosphate pyrophosphokinase: HBK84_09125.
- D-Ribose 5-phosphate + D-Glyceraldehyde 3-phosphate + L-Glutamine <=> Pyridoxal phosphate. D-Ribose 5-phosphate + D-Glyceraldehyde 3-phosphate + L-Glutamine <=> Pyridoxal phosphate + L-Glutamate + 3 H2O + Orthophosphate (R10089, EC 4.3.3.6). Catalysed by pyridoxal 5'-phosphate synthase pdxS subunit: pdxS (HBK84_00515); pyridoxal 5'-phosphate synthase pdxT subunit: pdxT (HBK84_00510).
- 2-Oxoadipate <=> Glutaryl-CoA. 2-Oxoadipate + CoA + NAD+ <=> Glutaryl-CoA + CO2 + NADH + H+ (R01933, EC 1.2.1.-). Catalysed by dihydrolipoyl dehydrogenase: lpdA.
- 3-Dehydroshikimate <=> 3,4-Dihydroxybenzoate. 3-Dehydroshikimate <=> 3,4-Dihydroxybenzoate + H2O (R01627, EC 4.2.1.118). Catalysed by 3-dehydroshikimate dehydratase: HBK84_11945.
- Cadaverine <=> N-Hydroxycadaverine. Cadaverine + FADH2 + Oxygen <=> N-Hydroxycadaverine + FAD + H2O (R13598, EC 1.14.13.-). Catalysed by putrescine/cadaverine/1,3-diaminopropane N-hydroxylase: HBK84_05705.
- Malonyl-[acyl-carrier protein] + Hexadecanoyl-[acp] <=> 3-Oxostearoyl-[acp]. Hexadecanoyl-[acp] + Malonyl-[acyl-carrier protein] <=> 3-Oxostearoyl-[acp] + Acyl-carrier protein + CO2 (R07762, EC 2.3.1.179). Catalysed by 3-oxoacyl-[acyl-carrier-protein] synthase II: HBK84_05575.
- 3-Oxostearoyl-[acp] <=> (3R)-3-Hydroxyoctadecanoyl-[acyl-carrier protein]. 3-Oxostearoyl-[acp] + NADPH + H+ <=> (3R)-3-Hydroxyoctadecanoyl-[acyl-carrier protein] + NADP+ (R07763, EC 1.1.1.100). Catalysed by 3-oxoacyl-[acyl-carrier protein] reductase: HBK84_00920, fabG, HBK84_08910, HBK84_11390, HBK84_11615.
- Octanoic acid <=> [Lipoyl-carrier protein E2]-N6-octanoyl-L-lysine. ATP + Octanoic acid + Lipoyl-carrier protein E2 <=> [Lipoyl-carrier protein E2]-N6-octanoyl-L-lysine + AMP + Diphosphate (R12429, EC 6.3.1.20). Catalysed by lipoate---protein ligase: HBK84_06585.
- Retinol <=> Retinal. Retinol + NAD+ <=> Retinal + NADH + H+ (R02124, EC 1.1.1.1). Catalysed by alcohol dehydrogenase, propanol-preferring: HBK84_01455.
- CoA <=> Acyl-carrier protein. CoA + Apo-[acyl-carrier protein] <=> Adenosine 3',5'-bisphosphate + Acyl-carrier protein (R01625, EC 2.7.8.7, 2.7.8.-). Catalysed by holo-[acyl-carrier protein] synthase: HBK84_03550, HBK84_11030; 4'-phosphopantetheinyl transferase: HBK84_06005.
- Acetoacetyl-CoA <=> Acetoacetate. ATP + Acetoacetate + CoA <=> AMP + Diphosphate + Acetoacetyl-CoA (R01357, EC 6.2.1.16). Catalysed by acetoacetyl-CoA synthetase: HBK84_09920.
- Acetoacetyl-CoA <=> (S)-3-Hydroxybutanoyl-CoA. (S)-3-Hydroxybutanoyl-CoA + NADP+ <=> Acetoacetyl-CoA + NADPH + H+ (R01976, EC 1.1.1.157). Catalysed by 3-hydroxybutyryl-CoA dehydrogenase: HBK84_01250, HBK84_02790, HBK84_10460.
- 3-Oxopropanoate <=> beta-Alanine. beta-Alanine + 2-Oxoglutarate <=> 3-Oxopropanoate + L-Glutamate (R00908, EC 2.6.1.19). Catalysed by 4-aminobutyrate aminotransferase: HBK84_10665; 4-aminobutyrate aminotransferase / (S)-3-amino-2-methylpropionate transaminase / 5-aminovalerate transaminase: gabT.
- Propanoyl-CoA <=> Propanoyl phosphate. Propanoyl-CoA + Orthophosphate <=> Propanoyl phosphate + CoA (R00921, EC 2.3.1.8). Catalysed by phosphate acetyltransferase: pta.
- Propanoyl-CoA <=> Enzyme N6-(S-propyldihydrolipoyl)lysine. Propanoyl-CoA + Enzyme N6-(dihydrolipoyl)lysine <=> CoA + Enzyme N6-(S-propyldihydrolipoyl)lysine (R10998, EC 2.3.1.168). Catalysed by 2-oxoisovalerate dehydrogenase E2 component (dihydrolipoyl transacylase): HBK84_01835, HBK84_02470, HBK84_11495.
- L-Glutamate <=> L-Glutamine. L-Glutamine + H2O <=> L-Glutamate + Ammonia (R00256, EC 3.5.1.2, 6.3.5.5). Catalysed by glutaminase: glsA (HBK84_10175); carbamoyl-phosphate synthase large subunit: carB; carbamoyl-phosphate synthase small subunit: carA; phosphoribosylformylglycinamidine synthase subunit PurQ / glutaminase: purQ.
- L-Glutamate <=> D-Glutamate (R00260, EC 5.1.1.3). Catalysed by glutamate racemase: HBK84_05160.
- 2-Oxoglutarate <=> L-Glutamate. 2 L-Glutamate + NADP+ <=> L-Glutamine + 2-Oxoglutarate + NADPH + H+ (R00114, EC 1.4.1.13). Catalysed by glutamate synthase (NADPH) large chain: gltB; glutamate synthase (NADPH) small chain: HBK84_06240.
- L-Glutamate <=> (S)-1-Pyrroline-5-carboxylate. (S)-1-Pyrroline-5-carboxylate + NAD+ + 2 H2O <=> L-Glutamate + NADH + H+ (R00707, EC 1.2.1.88). Catalysed by RHH-type transcriptional regulator, proline utilization regulon repressor / proline dehydrogenase / delta 1-pyrroline-5-carboxylate dehydrogenase: HBK84_00770.
- 2-Oxoglutarate <=> L-Glutamate. L-Glutamate + NAD+ + H2O <=> 2-Oxoglutarate + Ammonia + NADH + H+ (R00243, EC 1.4.1.2). Catalysed by glutamate dehydrogenase: HBK84_10795.
- (4R)-4-Hydroxy-2-oxoglutarate <=> L-erythro-4-Hydroxyglutamate. L-erythro-4-Hydroxyglutamate + 2-Oxoglutarate <=> (4R)-4-Hydroxy-2-oxoglutarate + L-Glutamate (R05052, EC 2.6.1.1). Catalysed by aspartate aminotransferase: HBK84_03180.
- L-erythro-4-Hydroxyglutamate <=> L-1-Pyrroline-3-hydroxy-5-carboxylate. L-1-Pyrroline-3-hydroxy-5-carboxylate + NAD+ + 2 H2O <=> L-erythro-4-Hydroxyglutamate + NADH + H+ (R04444, EC 1.2.1.88). Catalysed by RHH-type transcriptional regulator, proline utilization regulon repressor / proline dehydrogenase / delta 1-pyrroline-5-carboxylate dehydrogenase: HBK84_00770.
- L-erythro-4-Hydroxyglutamate <=> L-1-Pyrroline-3-hydroxy-5-carboxylate. L-1-Pyrroline-3-hydroxy-5-carboxylate + NADP+ + 2 H2O <=> L-erythro-4-Hydroxyglutamate + NADPH + H+ (R04445, EC 1.2.1.88). Catalysed by RHH-type transcriptional regulator, proline utilization regulon repressor / proline dehydrogenase / delta 1-pyrroline-5-carboxylate dehydrogenase: HBK84_00770.
- L-erythro-4-Hydroxyglutamate <=> L-4-Hydroxyglutamate semialdehyde. L-erythro-4-Hydroxyglutamate + NADH + H+ <=> L-4-Hydroxyglutamate semialdehyde + NAD+ + H2O (R05051, EC 1.2.1.88). Catalysed by RHH-type transcriptional regulator, proline utilization regulon repressor / proline dehydrogenase / delta 1-pyrroline-5-carboxylate dehydrogenase: HBK84_00770.
- L-Serine + Glyoxylate <=> Glycine + Hydroxypyruvate. L-Serine + Pyruvate <=> Hydroxypyruvate + L-Alanine (R00585, EC 2.6.1.51). Catalysed by alanine-glyoxylate transaminase / serine-glyoxylate transaminase / serine-pyruvate transaminase: HBK84_10710.
- Pyridoxine <=> Pyridoxine phosphate. ATP + Pyridoxine <=> ADP + Pyridoxine phosphate (R01909, EC 2.7.1.35). Catalysed by pyridoxine kinase: HBK84_01590.
- Hydroxypyruvate <=> 2-Hydroxy-3-oxopropanoate (R01394, EC 5.3.1.22). Catalysed by hydroxypyruvate isomerase: HBK84_10615.
- Acetate <=> Acetyl adenylate. ATP + Acetate <=> Diphosphate + Acetyl adenylate (R00316, EC 6.2.1.1). Catalysed by acetyl-CoA synthetase: HBK84_01025, HBK84_01410, acs, HBK84_08815.
- Acetyl adenylate <=> Acetyl-CoA. Acetyl adenylate + CoA <=> AMP + Acetyl-CoA (R00236, EC 6.2.1.1). Catalysed by acetyl-CoA synthetase: HBK84_01025, HBK84_01410, acs, HBK84_08815.
- Acetaldehyde <=> Acetate. Acetaldehyde + NADP+ + H2O <=> Acetate + NADPH + H+ (R00711, EC 1.2.1.-). Catalysed by aldehyde dehydrogenase: HBK84_08980.
- Acetyl phosphate <=> Acetate. Acetyl phosphate + H2O <=> Acetate + Orthophosphate (R00317, EC 3.6.1.7). Catalysed by acylphosphatase: HBK84_01790.
- Pyruvate <=> Acetyl-CoA. Pyruvate + CoA + NAD+ <=> Acetyl-CoA + CO2 + NADH + H+ (R00209, EC 1.2.1.104). Catalysed by pyruvate dehydrogenase E1 component: aceE (HBK84_05600), aceE (HBK84_10555); dihydrolipoyl dehydrogenase: lpdA; pyruvate dehydrogenase E2 component (dihydrolipoyllysine-residue acetyltransferase): sucB (HBK84_07580).
- Pyruvate <=> (R)-Lactate. (R)-Lactate + Acceptor <=> Pyruvate + Reduced acceptor (R00297, EC 1.1.99.6). Catalysed by D-lactate dehydrogenase: HBK84_02395.
- Pyruvate <=> (S)-Lactate. (S)-Lactate + NAD+ <=> Pyruvate + NADH + H+ (R00703, EC 1.1.1.27). Catalysed by L-lactate dehydrogenase: HBK84_02740.
